Pentose phosphate pathway in Escherichia coli KTE47
Subsystem of AGORA2 Escherichia coli KTE47, a genome-scale metabolic model of Escherichia coli KTE47, version 2.01. It holds 30 reactions and 43 genes.

reaction | equation | compartment | EC | gene rule | PMID
5DGLCNR: 5-dehydro-D-gluconate reductase | 5-Dehydro-D-gluconate + H+ + NADPH <-> D-gluconate + NADP+ | cytosol | 1.1.1.69 | A1S3_RS21775 or WP_001552303.1 | -
GNK: gluconokinase | ATP + D-gluconate -> 6-Phospho-D-gluconate + ADP + H+ | cytosol | 2.7.1.12 | (WP_000108320.1 or A1S3_RS03530 or A1S3_RS21765) or (A1S3_RS03530 or A1S3_RS21765 or WP_000108320.1) | -
EDD: 6-phosphogluconate dehydratase | 6-Phospho-D-gluconate -> 2-Dehydro-3-deoxy-D-gluconate 6-phosphate + H2O | cytosol | 4.2.1.12 | 1182654.3.2267_2.peg | -
EDA: 2-dehydro-3-deoxy-phosphogluconate aldolase | 2-Dehydro-3-deoxy-D-gluconate 6-phosphate -> Glyceraldehyde 3-phosphate + Pyruvate | cytosol | 4.1.2.14 | - | -
DRPAr: 2-Deoxy-D-ribose-5-phosphate acetaldehyde-lyase | 2-deoxy-D-ribose 5-phosphate(2-) <-> Acetaldehyde + Glyceraldehyde 3-phosphate | cytosol | 4.1.2.4 | A1S3_RS21170 | -
TALA: Transaldolase | Glyceraldehyde 3-phosphate + Sedoheptulose 7-phosphate <-> D-Erythrose 4-phosphate + D-Fructose 6-phosphate | cytosol | 2.2.1.2 | 1182654.3.1193_41.peg or 1182654.3.2996_41.peg or 1182654.3.433_41.peg | -
FBA3: Sedoheptulose 1,7-bisphosphate D-glyceraldehyde-3-phosphate-lyase | Sedoheptulose 1,7-bisphosphate <-> Dihydroxyacetone phosphate + D-Erythrose 4-phosphate | cytosol | 4.1.2.13 | A1S3_RS06335 or A1S3_RS10195 or WP_000440772.1 | -
TKT2: Transketolase | D-Erythrose 4-phosphate + D-xylulose 5-phosphate(2-) <-> D-Fructose 6-phosphate + Glyceraldehyde 3-phosphate | cytosol | 2.2.1.1 | 1182654.3.2997_42.peg or 1182654.3.3478_42.peg or 1182654.3.4441_42.peg | -
TDPGAT: D-xylulose-5-phosphate:thiamin diphosphate glycolaldehydetransferase | H+ + Thiamine diphosphate + D-xylulose 5-phosphate(2-) <-> alpha,beta-Dihydroxyethyl-ThDP + Glyceraldehyde 3-phosphate | cytosol | - | WP_000006816.1 | -
TKT1: Transketolase | alpha-D-Ribose 5-phosphate + D-xylulose 5-phosphate(2-) <-> Glyceraldehyde 3-phosphate + Sedoheptulose 7-phosphate | cytosol | 2.2.1.1 | 1182654.3.2997_42.peg or 1182654.3.3478_42.peg or 1182654.3.4441_42.peg | -
PFK_3: ATPSedoheptulose 7-phosphate 1-phosphotransferase | ATP + Sedoheptulose 7-phosphate -> ADP + H+ + Sedoheptulose 1,7-bisphosphate | cytosol | 2.7.1.11 | A1S3_RS00500 | -
GND: Phosphogluconate Dehydrogenase | 6-Phospho-D-gluconate + NADP+ -> CO2 + NADPH + D-ribulose 5-phosphate(2-) | cytosol | 1.1.1.351, 1.1.1.44 | 1182654.3.2587_18.peg | -
RPE: Ribulose 5-Phosphate 3-Epimerase | D-ribulose 5-phosphate(2-) <-> D-xylulose 5-phosphate(2-) | cytosol | 5.1.3.1 | A1S3_RS03835 or WP_000816280.1 | -
RPI: Ribose-5-Phosphate Isomerase | alpha-D-Ribose 5-phosphate <-> D-ribulose 5-phosphate(2-) | cytosol | 5.3.1.6 | 1182654.3.90_40.peg | -
DRBK: Deoxyribokinase | ATP + 2-deoxy-D-ribose -> 2-deoxy-D-ribose 5-phosphate(2-) + ADP + H+ | cytosol | 2.7.1.15 | WP_001553676.1 or WP_000621626.1 or A1S3_RS01985 | -
r0570: 2-Deoxy-D-Ribose 1-Phosphate 1, 5-Phosphomutase Ec:5.4.2.7 | 2-Deoxy-D-ribose 1-phosphate <-> 2-deoxy-D-ribose 5-phosphate(2-) | cytosol | 5.4.2.7 | (A1S3_RS21160 or WP_000816460.1 or WP_001553529.1) or A1S3_RS22370 | -
G6PDH2: glucose 6-phosphate dehydrogenase | D-Glucose 6-phosphate + NADP+ -> 6-phospho-D-glucono-1,5-lactone + H+ + NADPH | cytosol | - | WP_000301727.1 or A1S3_RS12030 | -
PGL: 6-Phosphogluconolactonase | 6-phospho-D-glucono-1,5-lactone + H2O -> 6-Phospho-D-gluconate + H+ | cytosol | 3.1.1.31 | 1182654.3.1132_32.peg | -
GLCDepp: Glucose dehydrogenase (ubiquinone-8 as acceptor), periplasmatic | D-glucose [periplasm] + H2O [periplasm] + Ubiquinone-8 [cytosol] -> D-gluconate [periplasm] + H+ [periplasm] + Ubiquinol-8 [cytosol] | several | - | - | -
GNOXmq: beta-D-Glucose:quinone 1-oxoreductase (menaquinone) | beta D-glucose + Menaquinone 8 <-> Gluconolactone + Menaquinol 8 | cytosol | - | 1182654.3.555_17.peg | -
GNOXuqi: beta-D-Glucose:quinone 1-oxoreductase (ubiquinone), irreversible | beta D-glucose + Ubiquinone-8 -> Gluconolactone + Ubiquinol-8 | cytosol | - | 1182654.3.555_17.peg | -
HMR_9800: ATP:Sedoheptulose 1-Phosphotransferase | Sedoheptulose + ATP <-> Sedoheptulose 1-phosphate + ADP + H+ | cytosol | 2.7.1.3 | A1S3_RS00170 | -
IDOND: L-idonate 5-dehydrogenase | 5-Dehydro-D-gluconate + H+ + NADH <-> L-Idonate + NAD+ | cytosol | 1.1.1.264 | (WP_001552304.1 or A1S3_RS21770) or (A1S3_RS21770 or WP_001552304.1) | -
IDOND2: L-indonate 5-dehydrogenase (NADP) | 5-Dehydro-D-gluconate + H+ + NADPH -> L-Idonate + NADP+ | cytosol | 1.1.1.264 | (A1S3_RS21770 or WP_001552304.1) or (A1S3_RS21770 or WP_001552304.1) | -
PPM: Phosphopentomutase | alpha-D-Ribose 1-phosphate <-> alpha-D-Ribose 5-phosphate | cytosol | 5.4.2.-, 5.4.2.2, 5.4.2.7 | (A1S3_RS21160 or WP_001553529.1 or WP_000816460.1) or A1S3_RS22370 | -
PRPPS: Phosphoribosylpyrophosphate Synthetase | ATP + alpha-D-Ribose 5-phosphate <-> AMP + H+ + 5-Phospho-alpha-D-ribose 1-diphosphate | cytosol | 2.7.6.1 | A1S3_RS14490 or WP_001298109.1 | -
RBK: Ribokinase | ATP + D-ribose -> ADP + H+ + alpha-D-Ribose 5-phosphate | cytosol | 2.7.1.15 | A1S3_RS01985 or WP_000621626.1 or WP_001553676.1 | -
RBK_D: D-Ribulokinase | ATP + D-ribulose -> ADP + H+ + D-ribulose 5-phosphate(2-) | cytosol | 2.7.1.47 | (WP_000951865.1 or A1S3_RS20760) or (WP_001195614.1 or A1S3_RS10160) | -
RBK_L1: L-ribulokinase (L-ribulose) | ATP + L-Ribulose -> ADP + H+ + L-Ribulose 5-phosphate | cytosol | 2.7.1.16 | A1S3_RS20760 or WP_000951865.1 | -
XYLK: Xylulokinase | ATP + D-xylulose -> ADP + H+ + D-xylulose 5-phosphate(2-) | cytosol | 2.7.1.17 | A1S3_RS02900 | -

Genes: A1S3_RS21775, WP_001552303.1, WP_001553676.1, WP_000621626.1, A1S3_RS01985, A1S3_RS21170, 1182654.3.2267_2.peg, A1S3_RS06335, A1S3_RS10195, WP_000440772.1, WP_000301727.1, A1S3_RS12030, 1182654.3.2587_18.peg, WP_000108320.1, A1S3_RS03530, A1S3_RS21765, 1182654.3.555_17.peg, A1S3_RS00170, WP_001552304.1, A1S3_RS21770, A1S3_RS00500, 1182654.3.1132_32.peg, A1S3_RS21160, WP_001553529.1, WP_000816460.1, A1S3_RS22370, A1S3_RS14490, WP_001298109.1, WP_000951865.1, A1S3_RS20760, WP_001195614.1, A1S3_RS10160, A1S3_RS03835, WP_000816280.1, 1182654.3.90_40.peg, 1182654.3.1193_41.peg, 1182654.3.2996_41.peg, 1182654.3.433_41.peg, WP_000006816.1, 1182654.3.2997_42.peg, 1182654.3.3478_42.peg, 1182654.3.4441_42.peg, A1S3_RS02900